A KEGG organism pathway
Organism: Halosquirtibacter laminarini (Prokaryotes > Bacteria > Bacteroidota > Halosquirtibacter)
Projected from a reference pathway through KEGG orthologs, so not all of it need apply to this organism.
Only part of this genome's gene assignments is listed here. (part 1 of 2)

Reaction sequence 1 (genes listed for only part of it):
Step 1: L-Glutamate <=> L-Glutamyl-tRNA(Glu). tRNA(Glu) + L-Glutamate + ATP <=> L-Glutamyl-tRNA(Glu) + Diphosphate + AMP (R05578, EC 6.1.1.17). Catalysed by glutamyl-tRNA synthetase: gltX (K4L44_16555).
Step 2: L-Glutamyl-tRNA(Glu) <=> (S)-4-Amino-5-oxopentanoate. L-Glutamyl-tRNA(Glu) + NADPH + H+ <=> (S)-4-Amino-5-oxopentanoate + tRNA(Glu) + NADP+ (R04109, EC 1.2.1.70). Catalysed by glutamyl-tRNA reductase: hemA (K4L44_15420).
Step 3: (S)-4-Amino-5-oxopentanoate <=> 5-Aminolevulinate. 5-Aminolevulinate <=> (S)-4-Amino-5-oxopentanoate (R02272, EC 5.4.3.8). Catalysed by glutamate-1-semialdehyde 2,1-aminomutase: hemL (K4L44_15445).
Step 4: 5-Aminolevulinate <=> Porphobilinogen. 2 5-Aminolevulinate <=> Porphobilinogen + 2 H2O (R00036, EC 4.2.1.24). Catalysed by porphobilinogen synthase: hemB (K4L44_15430).
Step 5: Porphobilinogen <=> Hydroxymethylbilane. 4 Porphobilinogen + H2O <=> Hydroxymethylbilane + 4 Ammonia (R00084, EC 2.5.1.61). Catalysed by hydroxymethylbilane synthase: hemC (K4L44_15425).
Step 6: Hydroxymethylbilane <=> Uroporphyrinogen III. Reaction R03165.
Step 7: Uroporphyrinogen III <=> Coproporphyrinogen III. Uroporphyrinogen III <=> Coproporphyrinogen III + 4 CO2 (R03197, EC 4.1.1.37). Catalysed by uroporphyrinogen decarboxylase: hemE (K4L44_15435).
Step 8: Coproporphyrinogen III <=> Protoporphyrinogen IX. Coproporphyrinogen III + 2 S-Adenosyl-L-methionine <=> Protoporphyrinogen IX + 2 CO2 + 2 L-Methionine + 2 5'-Deoxyadenosine (R06895, EC 1.3.98.3). Catalysed by oxygen-independent coproporphyrinogen III oxidase: hemN (K4L44_07855).
Step 9: Protoporphyrinogen IX <=> Protoporphyrin. Protoporphyrinogen IX + 3 Oxygen <=> Protoporphyrin + 3 Hydrogen peroxide (R03222, EC 1.3.3.4). Catalysed by protoporphyrinogen/coproporphyrinogen III oxidase: hemG (K4L44_07630).
Step 10: Protoporphyrin <=> Heme. Protoporphyrin + Fe2+ <=> Heme + 2 H+ (R00310, EC 4.98.1.1). Catalysed by protoporphyrin/coproporphyrin ferrochelatase: hemH (K4L44_06040).

Reaction sequence 2 (genes listed for only part of it):
Step 1: Pyruvate <=> (S)-2-Acetolactate. (S)-2-Acetolactate + CO2 <=> 2 Pyruvate (R00226, EC 2.2.1.6). Catalysed by acetolactate synthase I/II/III large subunit: ilvB (K4L44_03025); acetolactate synthase I/III small subunit: ilvN (K4L44_03030).
Step 2: (S)-2-Acetolactate <=> 3-Hydroxy-3-methyl-2-oxobutanoic acid (R05071, EC 1.1.1.86). Catalysed by ketol-acid reductoisomerase: ilvC (K4L44_03035).
Step 3: 3-Hydroxy-3-methyl-2-oxobutanoic acid <=> (R)-2,3-Dihydroxy-3-methylbutanoate. (R)-2,3-Dihydroxy-3-methylbutanoate + NADP+ <=> 3-Hydroxy-3-methyl-2-oxobutanoic acid + NADPH + H+ (R04440, EC 1.1.1.86). Catalysed by ketol-acid reductoisomerase: ilvC.
* Alternative to steps 2-3: (S)-2-Acetolactate => (R)-2,3-Dihydroxy-3-methylbutanoate. (R)-2,3-Dihydroxy-3-methylbutanoate + NADP+ <=> (S)-2-Acetolactate + NADPH + H+ (R04439, EC 1.1.1.86). Catalysed by ketol-acid reductoisomerase: ilvC.
Step 4: (R)-2,3-Dihydroxy-3-methylbutanoate <=> 3-Methyl-2-oxobutanoic acid. (R)-2,3-Dihydroxy-3-methylbutanoate <=> 3-Methyl-2-oxobutanoic acid + H2O (R04441, EC 4.2.1.9). Catalysed by dihydroxy-acid dehydratase: ilvD (K4L44_03020).
Step 5: 3-Methyl-2-oxobutanoic acid <=> L-Valine. Reaction R01214.
Step 6: New starting compound: 2-Oxobutanoate <=> (S)-2-Aceto-2-hydroxybutanoate. Pyruvate + 2-Oxobutanoate <=> (S)-2-Aceto-2-hydroxybutanoate + CO2 (R08648, EC 2.2.1.6). Catalysed by acetolactate synthase I/II/III large subunit: ilvB; acetolactate synthase I/III small subunit: ilvN.
Step 7: (S)-2-Aceto-2-hydroxybutanoate <=> (R)-3-Hydroxy-3-methyl-2-oxopentanoate (R05069, EC 1.1.1.86). Catalysed by ketol-acid reductoisomerase: ilvC.
Step 8: (R)-3-Hydroxy-3-methyl-2-oxopentanoate <=> (R)-2,3-Dihydroxy-3-methylpentanoate. (R)-2,3-Dihydroxy-3-methylpentanoate + NADP+ <=> (R)-3-Hydroxy-3-methyl-2-oxopentanoate + NADPH + H+ (R05068, EC 1.1.1.86). Catalysed by ketol-acid reductoisomerase: ilvC.
Step 9: (R)-2,3-Dihydroxy-3-methylpentanoate <=> (S)-3-Methyl-2-oxopentanoic acid. (R)-2,3-Dihydroxy-3-methylpentanoate <=> (S)-3-Methyl-2-oxopentanoic acid + H2O (R05070, EC 4.2.1.9). Catalysed by dihydroxy-acid dehydratase: ilvD.
Step 10: (S)-3-Methyl-2-oxopentanoic acid <=> L-Isoleucine. Reaction R02199.

Reaction sequence 3 (genes listed for only part of it):
Step 1: 5-Phospho-alpha-D-ribose 1-diphosphate <=> 1-(5-Phospho-D-ribosyl)-ATP. 1-(5-Phospho-D-ribosyl)-ATP + Diphosphate <=> ATP + 5-Phospho-alpha-D-ribose 1-diphosphate (R01071, EC 2.4.2.17). Catalysed by ATP phosphoribosyltransferase: hisG (K4L44_13590).
Step 2: 1-(5-Phospho-D-ribosyl)-ATP <=> Phosphoribosyl-AMP. Reaction R04035.
Step 3: Phosphoribosyl-AMP <=> 5-(5-Phospho-D-ribosylaminoformimino)-1-(5-phosphoribosyl)-imidazole-4-carboxamide. Reaction R04037.
Step 4: 5-(5-Phospho-D-ribosylaminoformimino)-1-(5-phosphoribosyl)-imidazole-4-carboxamide <=> N-(5'-Phospho-D-1'-ribulosylformimino)-5-amino-1-(5''-phospho-D-ribosyl)-4-imidazolecarboxamide (R04640, EC 5.3.1.16). Catalysed by phosphoribosylformimino-5-aminoimidazole carboxamide ribotide isomerase: hisA (K4L44_13555).
Step 5: N-(5'-Phospho-D-1'-ribulosylformimino)-5-amino-1-(5''-phospho-D-ribosyl)-4-imidazolecarboxamide <=> D-erythro-1-(Imidazol-4-yl)glycerol 3-phosphate. N-(5'-Phospho-D-1'-ribulosylformimino)-5-amino-1-(5''-phospho-D-ribosyl)-4-imidazolecarboxamide + L-Glutamine <=> D-erythro-1-(Imidazol-4-yl)glycerol 3-phosphate + 1-(5'-Phosphoribosyl)-5-amino-4-imidazolecarboxamide + L-Glutamate (R04558, EC 4.3.2.10). Catalysed by imidazole glycerol-phosphate synthase subunit HisF: hisF (K4L44_13550); imidazole glycerol-phosphate synthase subunit HisH: hisH (K4L44_13560).
Step 6: D-erythro-1-(Imidazol-4-yl)glycerol 3-phosphate <=> 3-(Imidazol-4-yl)-2-oxopropyl phosphate. D-erythro-1-(Imidazol-4-yl)glycerol 3-phosphate <=> 3-(Imidazol-4-yl)-2-oxopropyl phosphate + H2O (R03457, EC 4.2.1.19). Catalysed by imidazoleglycerol-phosphate dehydratase / histidinol-phosphatase: hisB (K4L44_13575).
Step 7: 3-(Imidazol-4-yl)-2-oxopropyl phosphate <=> L-Histidinol phosphate. L-Histidinol phosphate + 2-Oxoglutarate <=> 3-(Imidazol-4-yl)-2-oxopropyl phosphate + L-Glutamate (R03243, EC 2.6.1.9). Catalysed by histidinol-phosphate aminotransferase: hisC (K4L44_13580).
Step 8: L-Histidinol phosphate <=> L-Histidinol. L-Histidinol phosphate + H2O <=> L-Histidinol + Orthophosphate (R03013, EC 3.1.3.15). Catalysed by imidazoleglycerol-phosphate dehydratase / histidinol-phosphatase: hisB.
Step 9: L-Histidinol <=> L-Histidinal. L-Histidinol + NAD+ <=> L-Histidinal + NADH + H+ (R03012, EC 1.1.1.23). Catalysed by histidinol dehydrogenase: hisD (K4L44_13585).
Step 10: L-Histidinal <=> L-Histidine. L-Histidinal + H2O + NAD+ <=> L-Histidine + NADH + H+ (R01163, EC 1.1.1.23). Catalysed by histidinol dehydrogenase: hisD.

Reaction sequence 4 (genes listed for only part of it):
Step 1: Chorismate <=> Anthranilate. Chorismate + Ammonia <=> Anthranilate + Pyruvate + H2O (R00985, EC 4.1.3.27). Catalysed by anthranilate synthase component II: K4L44_13895. Alternatively: Chorismate + L-Glutamine <=> Anthranilate + Pyruvate + L-Glutamate (R00986, EC 4.1.3.27). Catalysed by anthranilate synthase component II: K4L44_13895.
Step 2: Anthranilate <=> N-(5-Phospho-D-ribosyl)anthranilate. Reaction R01073.
Step 3: N-(5-Phospho-D-ribosyl)anthranilate <=> 1-(2-Carboxyphenylamino)-1-deoxy-D-ribulose 5-phosphate. Reaction R03509.
Step 4: 1-(2-Carboxyphenylamino)-1-deoxy-D-ribulose 5-phosphate <=> Indoleglycerol phosphate. 1-(2-Carboxyphenylamino)-1-deoxy-D-ribulose 5-phosphate <=> Indoleglycerol phosphate + CO2 + H2O (R03508, EC 4.1.1.48). Catalysed by indole-3-glycerol phosphate synthase: trpC (K4L44_16525).
Step 5: Indoleglycerol phosphate <=> L-Tryptophan. L-Serine + Indoleglycerol phosphate <=> L-Tryptophan + D-Glyceraldehyde 3-phosphate + H2O (R02722, EC 4.2.1.20). Catalysed by tryptophan synthase alpha chain: trpA (K4L44_16510); tryptophan synthase beta chain: trpB (K4L44_16515).

Reaction sequence 5:
Step 1: D-Glucose 1-phosphate <=> dTDP-glucose. dTTP + D-Glucose 1-phosphate <=> Diphosphate + dTDP-glucose (R02328, EC 2.7.7.24). Catalysed by glucose-1-phosphate thymidylyltransferase: rfbA (K4L44_09910).
Step 2: dTDP-glucose <=> dTDP-4-oxo-6-deoxy-D-glucose. dTDP-glucose <=> dTDP-4-oxo-6-deoxy-D-glucose + H2O (R06513, EC 4.2.1.46). Catalysed by dTDP-glucose 4,6-dehydratase: rfbB (K4L44_09915).
Step 3: dTDP-4-oxo-6-deoxy-D-glucose <=> dTDP-4-dehydro-beta-L-rhamnose (R06514, EC 5.1.3.13). Catalysed by dTDP-4-dehydrorhamnose 3,5-epimerase: rfbC (K4L44_10450).
Step 4: dTDP-4-dehydro-beta-L-rhamnose <=> dTDP-L-rhamnose. dTDP-L-rhamnose + NADP+ <=> dTDP-4-dehydro-beta-L-rhamnose + NADPH + H+ (R02777, EC 1.1.1.133). Catalysed by dTDP-4-dehydrorhamnose reductase: rfbD (K4L44_10400).

Reaction sequence 6 (genes listed for only part of it):
Step 1: 3-Methyl-2-oxobutanoic acid + Acetyl-CoA <=> alpha-Isopropylmalate. Reaction R01213.
Step 2: alpha-Isopropylmalate <=> (2R,3S)-3-Isopropylmalate. alpha-Isopropylmalate <=> 2-Isopropylmaleate + H2O (R03968, EC 4.2.1.33). Catalysed by 3-isopropylmalate/(R)-2-methylmalate dehydratase large subunit: leuC (K4L44_03045); 3-isopropylmalate/(R)-2-methylmalate dehydratase small subunit: leuD (K4L44_03050). Then: (2R,3S)-3-Isopropylmalate <=> 2-Isopropylmaleate + H2O (R04001, EC 4.2.1.33). Catalysed by 3-isopropylmalate/(R)-2-methylmalate dehydratase large subunit: leuC; 3-isopropylmalate/(R)-2-methylmalate dehydratase small subunit: leuD.
Step 3: (2R,3S)-3-Isopropylmalate => 4-Methyl-2-oxopentanoate. (2R,3S)-3-Isopropylmalate + NAD+ <=> (2S)-2-Isopropyl-3-oxosuccinate + NADH + H+ (R04426, EC 1.1.1.85). Catalysed by 3-isopropylmalate dehydrogenase: leuB (K4L44_03060). Then: 4-Methyl-2-oxopentanoate + CO2 <=> (2S)-2-Isopropyl-3-oxosuccinate (R01652). Non-enzymatic.

Reaction sequence 7 (genes listed for only part of it):
Step 1: L-Aspartate <=> 4-Phospho-L-aspartate. ATP + L-Aspartate <=> ADP + 4-Phospho-L-aspartate (R00480, EC 2.7.2.4). Catalysed by aspartate kinase: K4L44_06250; bifunctional aspartokinase / homoserine dehydrogenase 1: thrA (K4L44_02735).
Step 2: 4-Phospho-L-aspartate <=> L-Aspartate 4-semialdehyde. Reaction R02291.
Step 3: L-Aspartate 4-semialdehyde <=> (2S,4S)-4-Hydroxy-2,3,4,5-tetrahydrodipicolinate. L-Aspartate 4-semialdehyde + Pyruvate <=> (2S,4S)-4-Hydroxy-2,3,4,5-tetrahydrodipicolinate + H2O (R10147, EC 4.3.3.7). Catalysed by 4-hydroxy-tetrahydrodipicolinate synthase: dapA (K4L44_03525).
Step 4: (2S,4S)-4-Hydroxy-2,3,4,5-tetrahydrodipicolinate <=> 2,3,4,5-Tetrahydrodipicolinate. 2,3,4,5-Tetrahydrodipicolinate + NAD+ + H2O <=> (2S,4S)-4-Hydroxy-2,3,4,5-tetrahydrodipicolinate + NADH + H+ (R04198, EC 1.17.1.8). Catalysed by 4-hydroxy-tetrahydrodipicolinate reductase: dapB (K4L44_11755). Alternatively: 2,3,4,5-Tetrahydrodipicolinate + NADP+ + H2O <=> (2S,4S)-4-Hydroxy-2,3,4,5-tetrahydrodipicolinate + NADPH + H+ (R04199, EC 1.17.1.8). Catalysed by 4-hydroxy-tetrahydrodipicolinate reductase: dapB.
Step 5: 2,3,4,5-Tetrahydrodipicolinate <=> LL-2,6-Diaminoheptanedioate. Reaction R07613.
Step 6: LL-2,6-Diaminoheptanedioate <=> meso-2,6-Diaminoheptanedioate (R02735, EC 5.1.1.7). Catalysed by diaminopimelate epimerase: dapF (K4L44_10150).
Step 7: meso-2,6-Diaminoheptanedioate <=> L-Lysine. meso-2,6-Diaminoheptanedioate <=> L-Lysine + CO2 (R00451, EC 4.1.1.20). Catalysed by diaminopimelate decarboxylase: lysA (K4L44_12730).

Reaction sequence 8 (genes listed for only part of it):
Step 1: D-Glyceraldehyde 3-phosphate + Pyruvate <=> 1-Deoxy-D-xylulose 5-phosphate. Pyruvate + D-Glyceraldehyde 3-phosphate <=> 1-Deoxy-D-xylulose 5-phosphate + CO2 (R05636, EC 2.2.1.7). Catalysed by 1-deoxy-D-xylulose-5-phosphate synthase: dxs (K4L44_14770).
Step 2: 1-Deoxy-D-xylulose 5-phosphate <=> 2-C-Methyl-D-erythritol 4-phosphate. Reaction R05688.
Step 3: 2-C-Methyl-D-erythritol 4-phosphate <=> 4-(Cytidine 5'-diphospho)-2-C-methyl-D-erythritol. 2-C-Methyl-D-erythritol 4-phosphate + CTP <=> 4-(Cytidine 5'-diphospho)-2-C-methyl-D-erythritol + Diphosphate (R05633, EC 2.7.7.60). Catalysed by 2-C-methyl-D-erythritol 4-phosphate cytidylyltransferase: K4L44_16155.
Step 4: 4-(Cytidine 5'-diphospho)-2-C-methyl-D-erythritol <=> 2-Phospho-4-(cytidine 5'-diphospho)-2-C-methyl-D-erythritol. 4-(Cytidine 5'-diphospho)-2-C-methyl-D-erythritol + ATP <=> 2-Phospho-4-(cytidine 5'-diphospho)-2-C-methyl-D-erythritol + ADP (R05634, EC 2.7.1.148). Catalysed by 4-diphosphocytidyl-2-C-methyl-D-erythritol kinase: ispE (K4L44_12795).
Step 5: 2-Phospho-4-(cytidine 5'-diphospho)-2-C-methyl-D-erythritol <=> 2-C-Methyl-D-erythritol 2,4-cyclodiphosphate. 2-Phospho-4-(cytidine 5'-diphospho)-2-C-methyl-D-erythritol <=> 2-C-Methyl-D-erythritol 2,4-cyclodiphosphate + CMP (R05637, EC 4.6.1.12). Catalysed by 2-C-methyl-D-erythritol 2,4-cyclodiphosphate synthase: ispF (K4L44_00560).
Step 6: 2-C-Methyl-D-erythritol 2,4-cyclodiphosphate <=> 1-Hydroxy-2-methyl-2-butenyl 4-diphosphate. 2-C-Methyl-D-erythritol 2,4-cyclodiphosphate + 2 Reduced ferredoxin <=> 1-Hydroxy-2-methyl-2-butenyl 4-diphosphate + H2O + 2 Oxidized ferredoxin (R08689, EC 1.17.7.1). Catalysed by (E)-4-hydroxy-3-methylbut-2-enyl-diphosphate synthase: ispG (K4L44_16340). Alternatively: 1-Hydroxy-2-methyl-2-butenyl 4-diphosphate + H2O + Oxidized flavodoxin <=> 2-C-Methyl-D-erythritol 2,4-cyclodiphosphate + Reduced flavodoxin (R10859, EC 1.17.7.3). Catalysed by (E)-4-hydroxy-3-methylbut-2-enyl-diphosphate synthase: ispG.
Step 7: 1-Hydroxy-2-methyl-2-butenyl 4-diphosphate <=> Isopentenyl diphosphate. Reaction R05884.
Step 8: Isopentenyl diphosphate <=> Dimethylallyl diphosphate. Reaction R01123.

Reaction sequence 9 (genes listed for only part of it):
Step 1: L-Aspartate <=> 4-Phospho-L-aspartate. Reaction R00480 (K4L44_06250, thrA), as in step 1 of reaction sequence 7.
Step 2: 4-Phospho-L-aspartate <=> L-Aspartate 4-semialdehyde. Reaction R02291.
Step 3: L-Aspartate 4-semialdehyde <=> L-Homoserine. L-Homoserine + NAD+ <=> L-Aspartate 4-semialdehyde + NADH + H+ (R01773, EC 1.1.1.3). Catalysed by bifunctional aspartokinase / homoserine dehydrogenase 1: thrA. Alternatively: L-Homoserine + NADP+ <=> L-Aspartate 4-semialdehyde + NADPH + H+ (R01775, EC 1.1.1.3). Catalysed by bifunctional aspartokinase / homoserine dehydrogenase 1: thrA.
Step 4: L-Homoserine <=> O-Phospho-L-homoserine. Reaction R01771.
Step 5: O-Phospho-L-homoserine <=> L-Threonine. O-Phospho-L-homoserine + H2O <=> L-Threonine + Orthophosphate (R01466, EC 4.2.3.1). Catalysed by threonine synthase: thrC (K4L44_02725).

Reaction sequence 10 (genes listed for only part of it):
Step 1: Ammonia <=> L-Glutamine. Reaction R00253.
Step 2: L-Glutamine <=> Carbamoyl phosphate. 2 ATP + L-Glutamine + HCO3- + H2O <=> 2 ADP + Orthophosphate + L-Glutamate + Carbamoyl phosphate (R00575, EC 6.3.5.5). Catalysed by carbamoyl-phosphate synthase small subunit: carA (K4L44_13665).
Step 3: Carbamoyl phosphate <=> L-Citrulline. Carbamoyl phosphate + L-Ornithine <=> Orthophosphate + L-Citrulline (R01398, EC 2.1.3.3). Catalysed by ornithine carbamoyltransferase: argF (K4L44_11135).
Step 4: L-Citrulline <=> N-(L-Arginino)succinate. ATP + L-Citrulline + L-Aspartate <=> AMP + Diphosphate + N-(L-Arginino)succinate (R01954, EC 6.3.4.5). Catalysed by argininosuccinate synthase: argG (K4L44_13650).
Step 5: N-(L-Arginino)succinate <=> L-Arginine. N-(L-Arginino)succinate <=> Fumarate + L-Arginine (R01086, EC 4.3.2.1). Catalysed by argininosuccinate lyase: argH (K4L44_13890).
Step 6: L-Arginine <=> CO2 + Ammonia. Reaction R13308.

Reaction sequence 11 (genes listed for only part of it):
Step 1: L-Valine <=> 3-Methyl-2-oxobutanoic acid. Reaction R01214.
Step 2: 3-Methyl-2-oxobutanoic acid <=> 2-Dehydropantoate. 5,10-Methylenetetrahydrofolate + 3-Methyl-2-oxobutanoic acid + H2O <=> Tetrahydrofolate + 2-Dehydropantoate (R01226, EC 2.1.2.11). Catalysed by 3-methyl-2-oxobutanoate hydroxymethyltransferase: panB (K4L44_14340).
Step 3: 2-Dehydropantoate <=> (R)-Pantoate. Reaction R02472.
Step 4: New starting compound: L-Aspartate <=> beta-Alanine. L-Aspartate <=> beta-Alanine + CO2 (R00489, EC 4.1.1.11). Catalysed by aspartate 1-decarboxylase: K4L44_16405.
Step 5: (R)-Pantoate + beta-Alanine <=> Pantothenate. ATP + (R)-Pantoate + beta-Alanine <=> AMP + Diphosphate + Pantothenate (R02473, EC 6.3.2.1). Catalysed by pantoate--beta-alanine ligase: panC (K4L44_16410).

Further reactions:
* Glycine <=> L-Serine. 5,10-Methylenetetrahydrofolate + Glycine + H2O <=> Tetrahydrofolate + L-Serine (R00945, EC 2.1.2.1). Catalysed by glycine hydroxymethyltransferase: K4L44_12595.
* Glycine <=> Ammonia. Glycine + Tetrahydrofolate + NAD+ <=> 5,10-Methylenetetrahydrofolate + Ammonia + CO2 + NADH + H+ (R01221, EC 1.4.1.27). Catalysed by glycine cleavage system P protein (glycine dehydrogenase): gcvP (K4L44_13400); dihydrolipoyl dehydrogenase: K4L44_03635; glycine cleavage system T protein (aminomethyltransferase): gcvT (K4L44_09995); glycine cleavage system H protein: gcvH (K4L44_17120).
* 2,5-Diamino-6-(5-phospho-D-ribosylamino)pyrimidin-4(3H)-one <=> 5-Amino-6-(5'-phosphoribosylamino)uracil. 2,5-Diamino-6-(5-phospho-D-ribosylamino)pyrimidin-4(3H)-one + H2O <=> 5-Amino-6-(5'-phosphoribosylamino)uracil + Ammonia (R03459, EC 3.5.4.26). Catalysed by diaminohydroxyphosphoribosylaminopyrimidine deaminase / 5-amino-6-(5-phosphoribosylamino)uracil reductase: ribD (K4L44_00105).
* 5-Amino-6-(5'-phosphoribosylamino)uracil <=> 5-Amino-6-(5'-phospho-D-ribitylamino)uracil. 5-Amino-6-(5'-phospho-D-ribitylamino)uracil + NADP+ <=> 5-Amino-6-(5'-phosphoribosylamino)uracil + NADPH + H+ (R03458, EC 1.1.1.193). Catalysed by diaminohydroxyphosphoribosylaminopyrimidine deaminase / 5-amino-6-(5-phosphoribosylamino)uracil reductase: ribD.
* D-Ribulose 5-phosphate <=> L-3,4-Dihydroxybutan-2-one 4-phosphate. D-Ribulose 5-phosphate <=> L-3,4-Dihydroxybutan-2-one 4-phosphate + Formate (R07281, EC 4.1.99.12). Catalysed by 3,4-dihydroxy 2-butanone 4-phosphate synthase: ribB (K4L44_14705).
* 5-Amino-6-(1-D-ribitylamino)uracil + L-3,4-Dihydroxybutan-2-one 4-phosphate <=> 6,7-Dimethyl-8-(D-ribityl)lumazine. 5-Amino-6-(1-D-ribitylamino)uracil + L-3,4-Dihydroxybutan-2-one 4-phosphate <=> 6,7-Dimethyl-8-(D-ribityl)lumazine + 2 H2O + Orthophosphate (R04457, EC 2.5.1.78). Catalysed by 6,7-dimethyl-8-ribityllumazine synthase: ribH (K4L44_13935).
* Demethylmenaquinol <=> Menaquinol. Demethylmenaquinol + S-Adenosyl-L-methionine <=> Menaquinol + S-Adenosyl-L-homocysteine (R09736, EC 2.1.1.163). Catalysed by demethylmenaquinone methyltransferase / 2-methoxy-6-polyprenyl-1,4-benzoquinol methylase: ubiE (K4L44_03265).
* 4-Hydroxybenzoate + all-trans-Polyprenyl diphosphate <=> 4-Hydroxy-3-polyprenylbenzoate. all-trans-Polyprenyl diphosphate + 4-Hydroxybenzoate <=> 4-Hydroxy-3-polyprenylbenzoate + Diphosphate (R05000, EC 2.5.1.39). Catalysed by 4-hydroxybenzoate polyprenyltransferase: ubiA (K4L44_02225).
* 2-Methoxy-6-all-trans-polyprenyl-1,4-benzoquinol <=> 5-Methoxy-2-methyl-3-(all-trans-polyprenyl)benzene-1,4-diol. S-Adenosyl-L-methionine + 2-Methoxy-6-all-trans-polyprenyl-1,4-benzoquinol <=> S-Adenosyl-L-homocysteine + 5-Methoxy-2-methyl-3-(all-trans-polyprenyl)benzene-1,4-diol (R09737, EC 2.1.1.201). Catalysed by demethylmenaquinone methyltransferase / 2-methoxy-6-polyprenyl-1,4-benzoquinol methylase: ubiE.
* D-Mannose 6-phosphate <=> D-Mannose 1-phosphate (R01818, EC 5.4.2.8). Catalysed by phosphomannomutase: glmM (K4L44_17610).

Name of this pathway: Biosynthesis of secondary metabolites - Halosquirtibacter laminarini
KEGG pathway hlam01110
Class: Pathway map
